Biosynthesis of secondary metabolites in an organism that the file does not name (part 3 of 6)
Subsystem of ecModel_batch (Yeast-Species-GEMs, ec_yHMPu5000034710_Kluyveromyces_dobzhanskii_GEM), a genome-scale metabolic model of an organism that the file does not name. It holds 881 reactions and 268 genes.

360. acetyl-CoA C-acyltransferase (acetyl-CoA), EC 2.3.1.16
   coenzyme A + acetoacetyl-CoA => 2 acetyl-CoA  (peroxisome)
   Genes: POT1 [A0A0A8LCC7_9SACH]

361. acetyl-CoA C-acyltransferase (butanoyl-CoA), EC 2.3.1.16
   coenzyme A + 3-oxohexanoyl-CoA => acetyl-CoA + butanoyl-CoA  (peroxisome)
   Genes: POT1 [A0A0A8LCC7_9SACH]

362. peroxisomal acyl-CoA thioesterase (4:0), EC 3.1.2.2
   H2O + butanoyl-CoA => coenzyme A + H+ + butyrate  (peroxisome)
   Genes: TES1 [A0A0A8L9G9_9SACH]

363. acyl-CoA oxidase (butanoyl-CoA), EC 1.3.3.6
   oxygen + butanoyl-CoA => hydrogen peroxide + but-2-enoyl-CoA  (peroxisome)
   Genes: POX1 [A0A0A8LCG2_9SACH]

364. acetyl-CoA C-acyltransferase (hexanoyl-CoA), EC 2.3.1.16
   coenzyme A + 3-oxooctanoyl-CoA => acetyl-CoA + hexanoyl-CoA  (peroxisome)
   Genes: POT1 [A0A0A8LCC7_9SACH]

365. peroxisomal acyl-CoA thioesterase (6:0), EC 3.1.2.2
   H2O + hexanoyl-CoA => coenzyme A + H+ + hexanoate  (peroxisome)
   Genes: TES1 [A0A0A8L9G9_9SACH]

366. acyl-CoA oxidase (hexanoyl-CoA), EC 1.3.3.6
   oxygen + hexanoyl-CoA => hydrogen peroxide + trans-hex-2-enoyl-CoA  (peroxisome)
   Genes: POX1 [A0A0A8LCG2_9SACH]

367. acetyl-CoA C-acyltransferase (stearoyl-CoA), EC 2.3.1.16
   coenzyme A + 3-oxoicosanoyl-CoA => acetyl-CoA + stearoyl-CoA  (peroxisome)
   Genes: POT1 [A0A0A8LCC7_9SACH]

368. acyl-CoA oxidase (octadecanoyl-CoA), EC 1.3.3.6
   oxygen + stearoyl-CoA => hydrogen peroxide + trans-octadec-2-enoyl-CoA  (peroxisome)
   Genes: POX1 [A0A0A8LCG2_9SACH]

369. peroxisomal acyl-CoA thioesterase, EC 3.1.2.2
   H2O + stearoyl-CoA => coenzyme A + H+ + stearate  (peroxisome)
   Genes: TES1 [A0A0A8L9G9_9SACH]

370. acetyl-CoA C-acyltransferase (icosanoyl-CoA), EC 2.3.1.16
   coenzyme A + 3-oxodocosanoyl-CoA => acetyl-CoA + icosanoyl-CoA  (peroxisome)
   Genes: POT1 [A0A0A8LCC7_9SACH]

371. acyl-CoA oxidase (icosanoyl-CoA), EC 1.3.3.6
   oxygen + icosanoyl-CoA => hydrogen peroxide + trans-icos-2-enoyl-CoA  (peroxisome)
   Genes: POX1 [A0A0A8LCG2_9SACH]

372. acetyl-CoA C-acyltransferase (docosanoyl-CoA), EC 2.3.1.16
   coenzyme A + 3-oxotetracosanoyl-CoA => acetyl-CoA + docosanoyl-CoA  (peroxisome)
   Genes: POT1 [A0A0A8LCC7_9SACH]

373. acyl-CoA oxidase (docosanoyl-CoA), EC 1.3.3.6
   oxygen + docosanoyl-CoA => hydrogen peroxide + trans-docos-2-enoyl-CoA  (peroxisome)
   Genes: POX1 [A0A0A8LCG2_9SACH]

374. acetyl-CoA C-acyltransferase (cis-tetradec-7-enoyl-CoA), EC 2.3.1.16
   coenzyme A + 3-oxo-cis-hexadec-9-enoyl-CoA => acetyl-CoA + cis-tetradec-7-enoyl-CoA  (peroxisome)
   Genes: POT1 [A0A0A8LCC7_9SACH]

375. acyl-CoA oxidase (cis-tetradec-7-enoyl-CoA), EC 1.3.3.6
   oxygen + cis-tetradec-7-enoyl-CoA => hydrogen peroxide + trans-2,cis-7-tetradecadienoyl-CoA  (peroxisome)
   Genes: POX1 [A0A0A8LCG2_9SACH]

376. acetyl-CoA C-acyltransferase (cis-dodec-5-enoyl-CoA), EC 2.3.1.16
   coenzyme A + 3-oxo-cis-tetradec-7-enoyl-CoA => acetyl-CoA + cis-dodec-5-enoyl-CoA  (peroxisome)
   Genes: POT1 [A0A0A8LCC7_9SACH]

377. acyl-CoA oxidase (cis-dodec-5-enoyl-CoA), EC 1.3.3.6
   oxygen + cis-dodec-5-enoyl-CoA => hydrogen peroxide + trans-2,cis-5-dodecadienoyl-CoA  (peroxisome)
   Genes: POX1 [A0A0A8LCG2_9SACH]

378. acetyl-CoA C-acyltransferase (cis-dec-3-enoyl-CoA), EC 2.3.1.16
   coenzyme A + 3-oxo-cis-dodec-5-enoyl-CoA => acetyl-CoA + cis-dec-3-enoyl-CoA  (peroxisome)
   Genes: POT1 [A0A0A8LCC7_9SACH]

379. acetyl-CoA C-acyltransferase (cis-hexadec-7-enoyl-CoA), EC 2.3.1.16
   coenzyme A + 3-oxo-cis-octadec-9-enoyl-CoA => acetyl-CoA + cis-hexadec-7-enoyl-CoA  (peroxisome)
   Genes: POT1 [A0A0A8LCC7_9SACH]

380. acyl-CoA oxidase (cis-hexadec-7-enoyl-CoA), EC 1.3.3.6
   oxygen + cis-hexadec-7-enoyl-CoA => hydrogen peroxide + trans-2,cis-7-hexadecadienoyl-CoA  (peroxisome)
   Genes: POX1 [A0A0A8LCG2_9SACH]

381. acetyl-CoA C-acyltransferase (cis-tetradec-5-enoyl-CoA), EC 2.3.1.16
   coenzyme A + 3-oxo-cis-hexadec-7-enoyl-CoA => acetyl-CoA + cis-tetradec-5-enoyl-CoA  (peroxisome)
   Genes: POT1 [A0A0A8LCC7_9SACH]

382. acyl-CoA oxidase (cis-tetradec-5-enoyl-CoA), EC 1.3.3.6
   oxygen + cis-tetradec-5-enoyl-CoA => hydrogen peroxide + trans-2,cis-5-tetradecadienoyl-CoA  (peroxisome)
   Genes: POX1 [A0A0A8LCG2_9SACH]

383. acetyl-CoA C-acyltransferase (cis-dodec-3-enoyl-CoA), EC 2.3.1.16
   coenzyme A + 3-oxo-cis-tetradec-5-enoyl-CoA => acetyl-CoA + cis-dodec-3-enoyl-CoA  (peroxisome)
   Genes: POT1 [A0A0A8LCC7_9SACH]

384. glycerol-3-phosphate acyltransferase (16:1), ER membrane, EC 2.3.1.15, 2.3.1.42
   palmitoleoyl-CoA(4-) + glycerol 3-phosphate => coenzyme A + 1-acyl-sn-glycerol 3-phosphate (16:1)  (endoplasmic reticulum membrane)
   Genes: SCT1 [A0A0A8L4Z5_9SACH] or GPT2 [YKR067W]

385. 1-acyl-sn-glycerol-3-phosphate acyltransferase (1-16:1, 2-16:1), ER membrane, EC 2.3.1.23, 2.3.1.51
   palmitoleoyl-CoA(4-) + 1-acyl-sn-glycerol 3-phosphate (16:1) => coenzyme A + phosphatidate (1-16:1, 2-16:1)  (endoplasmic reticulum membrane)
   Genes: ALE1 [A0A0A8LDD9_9SACH]

386. PA phosphatase (1-16:1, 2-16:1), ER membrane, EC 3.1.3.4
   H2O + phosphatidate (1-16:1, 2-16:1) => phosphate + diglyceride (1-16:1, 2-16:1)  (endoplasmic reticulum membrane)
   Genes: PAH1 [A0A0A8L657_9SACH]

387. DAG kinase (1-16:1, 2-16:1), ER membrane, EC 2.7.1.174
   diglyceride (1-16:1, 2-16:1) + CTP => H+ + phosphatidate (1-16:1, 2-16:1) + CDP  (endoplasmic reticulum membrane)
   Genes: DGK1 [A0A0A8LC96_9SACH]

388. CDP-diacylglycerol synthase (1-16:1, 2-16:1), ER membrane (No1)
   H+ [endoplasmic reticulum membrane] + phosphatidate (1-16:1, 2-16:1) [endoplasmic reticulum membrane] + CTP [endoplasmic reticulum membrane] + 3.1141e-05 prot_A0A0A8LC08 [cytoplasm] => diphosphate [endoplasmic reticulum membrane] + CDP-diacylglycerol (1-16:1, 2-16:1) [endoplasmic reticulum membrane]
   Genes: CDS1 [A0A0A8LC08_9SACH]

389. PS synthase (1-16:1, 2-16:1), ER membrane (No1)
   CDP-diacylglycerol (1-16:1, 2-16:1) [endoplasmic reticulum membrane] + L-serine [endoplasmic reticulum membrane] + 0.00017921 prot_A0A0A8LA81 [cytoplasm] => H+ [endoplasmic reticulum membrane] + CMP [endoplasmic reticulum membrane] + phosphatidyl-L-serine (1-16:1, 2-16:1) [endoplasmic reticulum membrane]
   Genes: CHO1 [A0A0A8LA81_9SACH]

390. CDP-diacylglycerol synthase (1-16:1, 2-16:1), ER membrane (reversible) (No1)
   diphosphate [endoplasmic reticulum membrane] + CDP-diacylglycerol (1-16:1, 2-16:1) [endoplasmic reticulum membrane] + 3.1141e-05 prot_A0A0A8LC08 [cytoplasm] => H+ [endoplasmic reticulum membrane] + phosphatidate (1-16:1, 2-16:1) [endoplasmic reticulum membrane] + CTP [endoplasmic reticulum membrane]
   Genes: CDS1 [A0A0A8LC08_9SACH]

391. DAG kinase (1-16:0, 2-16:1), ER membrane, EC 2.7.1.174
   diglyceride (1-16:0, 2-16:1) + CTP => H+ + phosphatidate (1-16:0, 2-16:1) + CDP  (endoplasmic reticulum membrane)
   Genes: DGK1 [A0A0A8LC96_9SACH]

392. PA phosphatase (1-16:0, 2-16:1), ER membrane, EC 3.1.3.4
   H2O + phosphatidate (1-16:0, 2-16:1) => phosphate + diglyceride (1-16:0, 2-16:1)  (endoplasmic reticulum membrane)
   Genes: PAH1 [A0A0A8L657_9SACH]

393. ethanolaminephosphotransferase (1-16:0, 2-16:1), ER membrane, EC 2.7.8.1, 2.7.8.2
   diglyceride (1-16:0, 2-16:1) + CDP-ethanolamine => H+ + CMP + phosphatidylethanolamine (1-16:0, 2-16:1)  (endoplasmic reticulum membrane)
   Genes: EPT1 [YHR123W]

394. PE methyltransferase (1-16:0, 2-16:1), ER membrane (arm)
   phosphatidylethanolamine (1-16:0, 2-16:1) + S-adenosyl-L-methionine => pmet_r_2488  (endoplasmic reticulum membrane)
   Genes: CHO2 [A0A0A8LDB3_9SACH] or OPI3 [A0A0A8LCM1_9SACH]

395. PE methyltransferase (1-16:0, 2-16:1), ER membrane (No1)
   pmet_r_2488 [endoplasmic reticulum membrane] + 9.7012e-06 prot_A0A0A8LDB3 [cytoplasm] => H+ [endoplasmic reticulum membrane] + S-adenosyl-L-homocysteine [endoplasmic reticulum membrane] + phosphatidyl-N-methylethanolamine (1-16:0, 2-16:1) [endoplasmic reticulum membrane]
   Genes: CHO2 [A0A0A8LDB3_9SACH]

396. phosphatidyl-N-methylethanolamine methyltransferase (1-16:0, 2-16:1), ER membrane (No1)
   S-adenosyl-L-methionine [endoplasmic reticulum membrane] + phosphatidyl-N-methylethanolamine (1-16:0, 2-16:1) [endoplasmic reticulum membrane] + 3.9683e-05 prot_A0A0A8LCM1 [cytoplasm] => H+ [endoplasmic reticulum membrane] + S-adenosyl-L-homocysteine [endoplasmic reticulum membrane] + phosphatidyl-N,N-dimethylethanolamine (1-16:0, 2-16:1) [endoplasmic reticulum membrane]
   Genes: OPI3 [A0A0A8LCM1_9SACH]

397. phosphatidyl-N,N-dimethylethanolamine methyltransferase (1-16:0, 2-16:1), ER membrane (No1)
   S-adenosyl-L-methionine [endoplasmic reticulum membrane] + phosphatidyl-N,N-dimethylethanolamine (1-16:0, 2-16:1) [endoplasmic reticulum membrane] + 3.9683e-05 prot_A0A0A8LCM1 [cytoplasm] => H+ [endoplasmic reticulum membrane] + S-adenosyl-L-homocysteine [endoplasmic reticulum membrane] + phosphatidylcholine (1-16:0, 2-16:1) [endoplasmic reticulum membrane]
   Genes: OPI3 [A0A0A8LCM1_9SACH]

398. PE methyltransferase (1-16:0, 2-16:1), ER membrane (No2)
   pmet_r_2488 [endoplasmic reticulum membrane] + 3.9683e-05 prot_A0A0A8LCM1 [cytoplasm] => H+ [endoplasmic reticulum membrane] + S-adenosyl-L-homocysteine [endoplasmic reticulum membrane] + phosphatidyl-N-methylethanolamine (1-16:0, 2-16:1) [endoplasmic reticulum membrane]
   Genes: OPI3 [A0A0A8LCM1_9SACH]

399. cholinephosphotransferase (1-16:0, 2-16:1), ER membrane, EC 2.7.8.1, 2.7.8.2
   diglyceride (1-16:0, 2-16:1) + CDP-choline => H+ + CMP + phosphatidylcholine (1-16:0, 2-16:1)  (endoplasmic reticulum membrane)
   Genes: EPT1 [YHR123W] or CPT1 [A0A0A8LDR5_9SACH]

400. CDP-diacylglycerol synthase (1-16:0, 2-16:1), ER membrane (No1)
   H+ [endoplasmic reticulum membrane] + phosphatidate (1-16:0, 2-16:1) [endoplasmic reticulum membrane] + CTP [endoplasmic reticulum membrane] + 3.1141e-05 prot_A0A0A8LC08 [cytoplasm] => diphosphate [endoplasmic reticulum membrane] + CDP-diacylglycerol (1-16:0, 2-16:1) [endoplasmic reticulum membrane]
   Genes: CDS1 [A0A0A8LC08_9SACH]

401. PS synthase (1-16:0, 2-16:1), ER membrane (No1)
   CDP-diacylglycerol (1-16:0, 2-16:1) [endoplasmic reticulum membrane] + L-serine [endoplasmic reticulum membrane] + 0.00017921 prot_A0A0A8LA81 [cytoplasm] => H+ [endoplasmic reticulum membrane] + CMP [endoplasmic reticulum membrane] + phosphatidyl-L-serine (1-16:0, 2-16:1) [endoplasmic reticulum membrane]
   Genes: CHO1 [A0A0A8LA81_9SACH]

402. CDP-diacylglycerol synthase (1-16:0, 2-16:1), ER membrane (reversible) (No1)
   diphosphate [endoplasmic reticulum membrane] + CDP-diacylglycerol (1-16:0, 2-16:1) [endoplasmic reticulum membrane] + 3.1141e-05 prot_A0A0A8LC08 [cytoplasm] => H+ [endoplasmic reticulum membrane] + phosphatidate (1-16:0, 2-16:1) [endoplasmic reticulum membrane] + CTP [endoplasmic reticulum membrane]
   Genes: CDS1 [A0A0A8LC08_9SACH]

403. DAG kinase (1-18:0, 2-16:1), ER membrane, EC 2.7.1.174
   diglyceride (1-18:0, 2-16:1) + CTP => H+ + phosphatidate (1-18:0, 2-16:1) + CDP  (endoplasmic reticulum membrane)
   Genes: DGK1 [A0A0A8LC96_9SACH]

404. PA phosphatase (1-18:0, 2-16:1), ER membrane, EC 3.1.3.4
   H2O + phosphatidate (1-18:0, 2-16:1) => phosphate + diglyceride (1-18:0, 2-16:1)  (endoplasmic reticulum membrane)
   Genes: PAH1 [A0A0A8L657_9SACH]

405. ethanolaminephosphotransferase (1-18:0, 2-16:1), ER membrane, EC 2.7.8.1, 2.7.8.2
   diglyceride (1-18:0, 2-16:1) + CDP-ethanolamine => H+ + CMP + phosphatidylethanolamine (1-18:0, 2-16:1)  (endoplasmic reticulum membrane)
   Genes: EPT1 [YHR123W]

406. PE methyltransferase (1-18:0, 2-16:1), ER membrane (arm)
   S-adenosyl-L-methionine + phosphatidylethanolamine (1-18:0, 2-16:1) => pmet_r_2490  (endoplasmic reticulum membrane)
   Genes: CHO2 [A0A0A8LDB3_9SACH] or OPI3 [A0A0A8LCM1_9SACH]

407. PE methyltransferase (1-18:0, 2-16:1), ER membrane (No1)
   9.7012e-06 prot_A0A0A8LDB3 [cytoplasm] + pmet_r_2490 [endoplasmic reticulum membrane] => H+ [endoplasmic reticulum membrane] + S-adenosyl-L-homocysteine [endoplasmic reticulum membrane] + phosphatidyl-N-methylethanolamine (1-18:0, 2-16:1) [endoplasmic reticulum membrane]
   Genes: CHO2 [A0A0A8LDB3_9SACH]

408. phosphatidyl-N-methylethanolamine methyltransferase (1-18:0, 2-16:1), ER membrane (No1)
   S-adenosyl-L-methionine [endoplasmic reticulum membrane] + phosphatidyl-N-methylethanolamine (1-18:0, 2-16:1) [endoplasmic reticulum membrane] + 3.9683e-05 prot_A0A0A8LCM1 [cytoplasm] => H+ [endoplasmic reticulum membrane] + S-adenosyl-L-homocysteine [endoplasmic reticulum membrane] + phosphatidyl-N,N-dimethylethanolamine (1-18:0, 2-16:1) [endoplasmic reticulum membrane]
   Genes: OPI3 [A0A0A8LCM1_9SACH]

409. phosphatidyl-N,N-dimethylethanolamine methyltransferase (1-18:0, 2-16:1), ER membrane (No1)
   S-adenosyl-L-methionine [endoplasmic reticulum membrane] + phosphatidyl-N,N-dimethylethanolamine (1-18:0, 2-16:1) [endoplasmic reticulum membrane] + 3.9683e-05 prot_A0A0A8LCM1 [cytoplasm] => H+ [endoplasmic reticulum membrane] + S-adenosyl-L-homocysteine [endoplasmic reticulum membrane] + phosphatidylcholine (1-18:0, 2-16:1) [endoplasmic reticulum membrane]
   Genes: OPI3 [A0A0A8LCM1_9SACH]

410. PE methyltransferase (1-18:0, 2-16:1), ER membrane (No2)
   3.9683e-05 prot_A0A0A8LCM1 [cytoplasm] + pmet_r_2490 [endoplasmic reticulum membrane] => H+ [endoplasmic reticulum membrane] + S-adenosyl-L-homocysteine [endoplasmic reticulum membrane] + phosphatidyl-N-methylethanolamine (1-18:0, 2-16:1) [endoplasmic reticulum membrane]
   Genes: OPI3 [A0A0A8LCM1_9SACH]

411. cholinephosphotransferase (1-18:0, 2-16:1), ER membrane, EC 2.7.8.1, 2.7.8.2
   diglyceride (1-18:0, 2-16:1) + CDP-choline => H+ + CMP + phosphatidylcholine (1-18:0, 2-16:1)  (endoplasmic reticulum membrane)
   Genes: EPT1 [YHR123W] or CPT1 [A0A0A8LDR5_9SACH]

412. CDP-diacylglycerol synthase (1-18:0, 2-16:1), ER membrane (No1)
   H+ [endoplasmic reticulum membrane] + phosphatidate (1-18:0, 2-16:1) [endoplasmic reticulum membrane] + CTP [endoplasmic reticulum membrane] + 3.1141e-05 prot_A0A0A8LC08 [cytoplasm] => diphosphate [endoplasmic reticulum membrane] + CDP-diacylglycerol (1-18:0, 2-16:1) [endoplasmic reticulum membrane]
   Genes: CDS1 [A0A0A8LC08_9SACH]

413. PS synthase (1-18:0, 2-16:1), ER membrane (No1)
   CDP-diacylglycerol (1-18:0, 2-16:1) [endoplasmic reticulum membrane] + L-serine [endoplasmic reticulum membrane] + 0.00017921 prot_A0A0A8LA81 [cytoplasm] => H+ [endoplasmic reticulum membrane] + CMP [endoplasmic reticulum membrane] + phosphatidyl-L-serine (1-18:0, 2-16:1) [endoplasmic reticulum membrane]
   Genes: CHO1 [A0A0A8LA81_9SACH]

414. CDP-diacylglycerol synthase (1-18:0, 2-16:1), ER membrane (reversible) (No1)
   diphosphate [endoplasmic reticulum membrane] + CDP-diacylglycerol (1-18:0, 2-16:1) [endoplasmic reticulum membrane] + 3.1141e-05 prot_A0A0A8LC08 [cytoplasm] => H+ [endoplasmic reticulum membrane] + phosphatidate (1-18:0, 2-16:1) [endoplasmic reticulum membrane] + CTP [endoplasmic reticulum membrane]
   Genes: CDS1 [A0A0A8LC08_9SACH]

415. DAG kinase (1-18:1, 2-16:1), ER membrane, EC 2.7.1.174
   diglyceride (1-18:1, 2-16:1) + CTP => H+ + phosphatidate (1-18:1, 2-16:1) + CDP  (endoplasmic reticulum membrane)
   Genes: DGK1 [A0A0A8LC96_9SACH]

416. PA phosphatase (1-18:1, 2-16:1), ER membrane, EC 3.1.3.4
   H2O + phosphatidate (1-18:1, 2-16:1) => phosphate + diglyceride (1-18:1, 2-16:1)  (endoplasmic reticulum membrane)
   Genes: PAH1 [A0A0A8L657_9SACH]

417. ethanolaminephosphotransferase (1-18:1, 2-16:1), ER membrane, EC 2.7.8.1, 2.7.8.2
   diglyceride (1-18:1, 2-16:1) + CDP-ethanolamine => H+ + CMP + phosphatidylethanolamine (1-18:1, 2-16:1)  (endoplasmic reticulum membrane)
   Genes: EPT1 [YHR123W]

418. PE methyltransferase (1-18:1, 2-16:1), ER membrane (arm)
   S-adenosyl-L-methionine + phosphatidylethanolamine (1-18:1, 2-16:1) => pmet_r_2491  (endoplasmic reticulum membrane)
   Genes: CHO2 [A0A0A8LDB3_9SACH] or OPI3 [A0A0A8LCM1_9SACH]

419. PE methyltransferase (1-18:1, 2-16:1), ER membrane (No1)
   9.7012e-06 prot_A0A0A8LDB3 [cytoplasm] + pmet_r_2491 [endoplasmic reticulum membrane] => H+ [endoplasmic reticulum membrane] + S-adenosyl-L-homocysteine [endoplasmic reticulum membrane] + phosphatidyl-N-methylethanolamine (1-18:1, 2-16:1) [endoplasmic reticulum membrane]
   Genes: CHO2 [A0A0A8LDB3_9SACH]

420. phosphatidyl-N-methylethanolamine methyltransferase (1-18:1, 2-16:1), ER membrane (No1)
   S-adenosyl-L-methionine [endoplasmic reticulum membrane] + phosphatidyl-N-methylethanolamine (1-18:1, 2-16:1) [endoplasmic reticulum membrane] + 3.9683e-05 prot_A0A0A8LCM1 [cytoplasm] => H+ [endoplasmic reticulum membrane] + S-adenosyl-L-homocysteine [endoplasmic reticulum membrane] + phosphatidyl-N,N-dimethylethanolamine (1-18:1, 2-16:1) [endoplasmic reticulum membrane]
   Genes: OPI3 [A0A0A8LCM1_9SACH]

421. phosphatidyl-N,N-dimethylethanolamine methyltransferase (1-18:1, 2-16:1), ER membrane (No1)
   S-adenosyl-L-methionine [endoplasmic reticulum membrane] + phosphatidyl-N,N-dimethylethanolamine (1-18:1, 2-16:1) [endoplasmic reticulum membrane] + 3.9683e-05 prot_A0A0A8LCM1 [cytoplasm] => H+ [endoplasmic reticulum membrane] + S-adenosyl-L-homocysteine [endoplasmic reticulum membrane] + phosphatidylcholine (1-18:1, 2-16:1) [endoplasmic reticulum membrane]
   Genes: OPI3 [A0A0A8LCM1_9SACH]

422. PE methyltransferase (1-18:1, 2-16:1), ER membrane (No2)
   3.9683e-05 prot_A0A0A8LCM1 [cytoplasm] + pmet_r_2491 [endoplasmic reticulum membrane] => H+ [endoplasmic reticulum membrane] + S-adenosyl-L-homocysteine [endoplasmic reticulum membrane] + phosphatidyl-N-methylethanolamine (1-18:1, 2-16:1) [endoplasmic reticulum membrane]
   Genes: OPI3 [A0A0A8LCM1_9SACH]

423. cholinephosphotransferase (1-18:1, 2-16:1), ER membrane, EC 2.7.8.1, 2.7.8.2
   diglyceride (1-18:1, 2-16:1) + CDP-choline => H+ + CMP + phosphatidylcholine (1-18:1, 2-16:1)  (endoplasmic reticulum membrane)
   Genes: EPT1 [YHR123W] or CPT1 [A0A0A8LDR5_9SACH]

424. CDP-diacylglycerol synthase (1-18:1, 2-16:1), ER membrane (No1)
   H+ [endoplasmic reticulum membrane] + phosphatidate (1-18:1, 2-16:1) [endoplasmic reticulum membrane] + CTP [endoplasmic reticulum membrane] + 3.1141e-05 prot_A0A0A8LC08 [cytoplasm] => diphosphate [endoplasmic reticulum membrane] + CDP-diacylglycerol (1-18:1, 2-16:1) [endoplasmic reticulum membrane]
   Genes: CDS1 [A0A0A8LC08_9SACH]

425. PS synthase (1-18:1, 2-16:1), ER membrane (No1)
   CDP-diacylglycerol (1-18:1, 2-16:1) [endoplasmic reticulum membrane] + L-serine [endoplasmic reticulum membrane] + 0.00017921 prot_A0A0A8LA81 [cytoplasm] => H+ [endoplasmic reticulum membrane] + CMP [endoplasmic reticulum membrane] + phosphatidyl-L-serine (1-18:1, 2-16:1) [endoplasmic reticulum membrane]
   Genes: CHO1 [A0A0A8LA81_9SACH]

426. CDP-diacylglycerol synthase (1-18:1, 2-16:1), ER membrane (reversible) (No1)
   diphosphate [endoplasmic reticulum membrane] + CDP-diacylglycerol (1-18:1, 2-16:1) [endoplasmic reticulum membrane] + 3.1141e-05 prot_A0A0A8LC08 [cytoplasm] => H+ [endoplasmic reticulum membrane] + phosphatidate (1-18:1, 2-16:1) [endoplasmic reticulum membrane] + CTP [endoplasmic reticulum membrane]
   Genes: CDS1 [A0A0A8LC08_9SACH]

427. DAG kinase (1-16:0, 2-18:1), ER membrane, EC 2.7.1.174
   diglyceride (1-16:0, 2-18:1) + CTP => H+ + phosphatidate (1-16:0, 2-18:1) + CDP  (endoplasmic reticulum membrane)
   Genes: DGK1 [A0A0A8LC96_9SACH]

428. PA phosphatase (1-16:0, 2-18:1), ER membrane, EC 3.1.3.4
   H2O + phosphatidate (1-16:0, 2-18:1) => phosphate + diglyceride (1-16:0, 2-18:1)  (endoplasmic reticulum membrane)
   Genes: PAH1 [A0A0A8L657_9SACH]

429. ethanolaminephosphotransferase (1-16:0, 2-18:1), ER membrane, EC 2.7.8.1, 2.7.8.2
   diglyceride (1-16:0, 2-18:1) + CDP-ethanolamine => H+ + CMP + phosphatidylethanolamine (1-16:0, 2-18:1)  (endoplasmic reticulum membrane)
   Genes: EPT1 [YHR123W]

430. PE methyltransferase (1-16:0, 2-18:1), ER membrane (arm)
   S-adenosyl-L-methionine + phosphatidylethanolamine (1-16:0, 2-18:1) => pmet_r_2492  (endoplasmic reticulum membrane)
   Genes: CHO2 [A0A0A8LDB3_9SACH] or OPI3 [A0A0A8LCM1_9SACH]

431. PE methyltransferase (1-16:0, 2-18:1), ER membrane (No1)
   9.7012e-06 prot_A0A0A8LDB3 [cytoplasm] + pmet_r_2492 [endoplasmic reticulum membrane] => H+ [endoplasmic reticulum membrane] + S-adenosyl-L-homocysteine [endoplasmic reticulum membrane] + phosphatidyl-N-methylethanolamine (1-16:0, 2-18:1) [endoplasmic reticulum membrane]
   Genes: CHO2 [A0A0A8LDB3_9SACH]

432. phosphatidyl-N-methylethanolamine methyltransferase (1-16:0, 2-18:1), ER membrane (No1)
   S-adenosyl-L-methionine [endoplasmic reticulum membrane] + phosphatidyl-N-methylethanolamine (1-16:0, 2-18:1) [endoplasmic reticulum membrane] + 3.9683e-05 prot_A0A0A8LCM1 [cytoplasm] => H+ [endoplasmic reticulum membrane] + S-adenosyl-L-homocysteine [endoplasmic reticulum membrane] + phosphatidyl-N,N-dimethylethanolamine (1-16:0, 2-18:1) [endoplasmic reticulum membrane]
   Genes: OPI3 [A0A0A8LCM1_9SACH]

433. phosphatidyl-N,N-dimethylethanolamine methyltransferase (1-16:0, 2-18:1), ER membrane (No1)
   S-adenosyl-L-methionine [endoplasmic reticulum membrane] + phosphatidyl-N,N-dimethylethanolamine (1-16:0, 2-18:1) [endoplasmic reticulum membrane] + 3.9683e-05 prot_A0A0A8LCM1 [cytoplasm] => H+ [endoplasmic reticulum membrane] + S-adenosyl-L-homocysteine [endoplasmic reticulum membrane] + phosphatidylcholine (1-16:0, 2-18:1) [endoplasmic reticulum membrane]
   Genes: OPI3 [A0A0A8LCM1_9SACH]

434. PE methyltransferase (1-16:0, 2-18:1), ER membrane (No2)
   3.9683e-05 prot_A0A0A8LCM1 [cytoplasm] + pmet_r_2492 [endoplasmic reticulum membrane] => H+ [endoplasmic reticulum membrane] + S-adenosyl-L-homocysteine [endoplasmic reticulum membrane] + phosphatidyl-N-methylethanolamine (1-16:0, 2-18:1) [endoplasmic reticulum membrane]
   Genes: OPI3 [A0A0A8LCM1_9SACH]

435. cholinephosphotransferase (1-16:0, 2-18:1), ER membrane, EC 2.7.8.1, 2.7.8.2
   diglyceride (1-16:0, 2-18:1) + CDP-choline => H+ + CMP + phosphatidylcholine (1-16:0, 2-18:1)  (endoplasmic reticulum membrane)
   Genes: EPT1 [YHR123W] or CPT1 [A0A0A8LDR5_9SACH]

436. CDP-diacylglycerol synthase (1-16:0, 2-18:1), ER membrane (No1)
   H+ [endoplasmic reticulum membrane] + phosphatidate (1-16:0, 2-18:1) [endoplasmic reticulum membrane] + CTP [endoplasmic reticulum membrane] + 3.1141e-05 prot_A0A0A8LC08 [cytoplasm] => diphosphate [endoplasmic reticulum membrane] + CDP-diacylglycerol (1-16:0, 2-18:1) [endoplasmic reticulum membrane]
   Genes: CDS1 [A0A0A8LC08_9SACH]

437. PS synthase (1-16:0, 2-18:1), ER membrane (No1)
   CDP-diacylglycerol (1-16:0, 2-18:1) [endoplasmic reticulum membrane] + L-serine [endoplasmic reticulum membrane] + 0.00017921 prot_A0A0A8LA81 [cytoplasm] => H+ [endoplasmic reticulum membrane] + CMP [endoplasmic reticulum membrane] + phosphatidyl-L-serine (1-16:0, 2-18:1) [endoplasmic reticulum membrane]
   Genes: CHO1 [A0A0A8LA81_9SACH]

438. CDP-diacylglycerol synthase (1-16:0, 2-18:1), ER membrane (reversible) (No1)
   diphosphate [endoplasmic reticulum membrane] + CDP-diacylglycerol (1-16:0, 2-18:1) [endoplasmic reticulum membrane] + 3.1141e-05 prot_A0A0A8LC08 [cytoplasm] => H+ [endoplasmic reticulum membrane] + phosphatidate (1-16:0, 2-18:1) [endoplasmic reticulum membrane] + CTP [endoplasmic reticulum membrane]
   Genes: CDS1 [A0A0A8LC08_9SACH]

439. DAG kinase (1-16:1, 2-18:1), ER membrane, EC 2.7.1.174
   diglyceride (1-16:1, 2-18:1) + CTP => H+ + phosphatidate (1-16:1, 2-18:1) + CDP  (endoplasmic reticulum membrane)
   Genes: DGK1 [A0A0A8LC96_9SACH]

440. PA phosphatase (1-16:1, 2-18:1), ER membrane, EC 3.1.3.4
   H2O + phosphatidate (1-16:1, 2-18:1) => phosphate + diglyceride (1-16:1, 2-18:1)  (endoplasmic reticulum membrane)
   Genes: PAH1 [A0A0A8L657_9SACH]

441. ethanolaminephosphotransferase (1-16:1, 2-18:1), ER membrane, EC 2.7.8.1, 2.7.8.2
   diglyceride (1-16:1, 2-18:1) + CDP-ethanolamine => H+ + CMP + phosphatidylethanolamine (1-16:1, 2-18:1)  (endoplasmic reticulum membrane)
   Genes: EPT1 [YHR123W]

442. PE methyltransferase (1-16:1, 2-18:1), ER membrane (arm)
   S-adenosyl-L-methionine + phosphatidylethanolamine (1-16:1, 2-18:1) => pmet_r_2493  (endoplasmic reticulum membrane)
   Genes: CHO2 [A0A0A8LDB3_9SACH] or OPI3 [A0A0A8LCM1_9SACH]

443. PE methyltransferase (1-16:1, 2-18:1), ER membrane (No1)
   9.7012e-06 prot_A0A0A8LDB3 [cytoplasm] + pmet_r_2493 [endoplasmic reticulum membrane] => H+ [endoplasmic reticulum membrane] + S-adenosyl-L-homocysteine [endoplasmic reticulum membrane] + phosphatidyl-N-methylethanolamine (1-16:1, 2-18:1) [endoplasmic reticulum membrane]
   Genes: CHO2 [A0A0A8LDB3_9SACH]

444. phosphatidyl-N-methylethanolamine methyltransferase (1-16:1, 2-18:1), ER membrane (No1)
   S-adenosyl-L-methionine [endoplasmic reticulum membrane] + phosphatidyl-N-methylethanolamine (1-16:1, 2-18:1) [endoplasmic reticulum membrane] + 3.9683e-05 prot_A0A0A8LCM1 [cytoplasm] => H+ [endoplasmic reticulum membrane] + S-adenosyl-L-homocysteine [endoplasmic reticulum membrane] + phosphatidyl-N,N-dimethylethanolamine (1-16:1, 2-18:1) [endoplasmic reticulum membrane]
   Genes: OPI3 [A0A0A8LCM1_9SACH]

445. phosphatidyl-N,N-dimethylethanolamine methyltransferase (1-16:1, 2-18:1), ER membrane (No1)
   S-adenosyl-L-methionine [endoplasmic reticulum membrane] + phosphatidyl-N,N-dimethylethanolamine (1-16:1, 2-18:1) [endoplasmic reticulum membrane] + 3.9683e-05 prot_A0A0A8LCM1 [cytoplasm] => H+ [endoplasmic reticulum membrane] + S-adenosyl-L-homocysteine [endoplasmic reticulum membrane] + phosphatidylcholine (1-16:1, 2-18:1) [endoplasmic reticulum membrane]
   Genes: OPI3 [A0A0A8LCM1_9SACH]

446. PE methyltransferase (1-16:1, 2-18:1), ER membrane (No2)
   3.9683e-05 prot_A0A0A8LCM1 [cytoplasm] + pmet_r_2493 [endoplasmic reticulum membrane] => H+ [endoplasmic reticulum membrane] + S-adenosyl-L-homocysteine [endoplasmic reticulum membrane] + phosphatidyl-N-methylethanolamine (1-16:1, 2-18:1) [endoplasmic reticulum membrane]
   Genes: OPI3 [A0A0A8LCM1_9SACH]

447. cholinephosphotransferase (1-16:1, 2-18:1), ER membrane, EC 2.7.8.1, 2.7.8.2
   diglyceride (1-16:1, 2-18:1) + CDP-choline => H+ + CMP + phosphatidylcholine (1-16:1, 2-18:1)  (endoplasmic reticulum membrane)
   Genes: EPT1 [YHR123W] or CPT1 [A0A0A8LDR5_9SACH]

448. CDP-diacylglycerol synthase (1-16:1, 2-18:1), ER membrane (No1)
   H+ [endoplasmic reticulum membrane] + phosphatidate (1-16:1, 2-18:1) [endoplasmic reticulum membrane] + CTP [endoplasmic reticulum membrane] + 3.1141e-05 prot_A0A0A8LC08 [cytoplasm] => diphosphate [endoplasmic reticulum membrane] + CDP-diacylglycerol (1-16:1, 2-18:1) [endoplasmic reticulum membrane]
   Genes: CDS1 [A0A0A8LC08_9SACH]

449. PS synthase (1-16:1, 2-18:1), ER membrane (No1)
   CDP-diacylglycerol (1-16:1, 2-18:1) [endoplasmic reticulum membrane] + L-serine [endoplasmic reticulum membrane] + 0.00017921 prot_A0A0A8LA81 [cytoplasm] => H+ [endoplasmic reticulum membrane] + CMP [endoplasmic reticulum membrane] + phosphatidyl-L-serine (1-16:1, 2-18:1) [endoplasmic reticulum membrane]
   Genes: CHO1 [A0A0A8LA81_9SACH]

450. CDP-diacylglycerol synthase (1-16:1, 2-18:1), ER membrane (reversible) (No1)
   diphosphate [endoplasmic reticulum membrane] + CDP-diacylglycerol (1-16:1, 2-18:1) [endoplasmic reticulum membrane] + 3.1141e-05 prot_A0A0A8LC08 [cytoplasm] => H+ [endoplasmic reticulum membrane] + phosphatidate (1-16:1, 2-18:1) [endoplasmic reticulum membrane] + CTP [endoplasmic reticulum membrane]
   Genes: CDS1 [A0A0A8LC08_9SACH]

451. DAG kinase (1-18:0, 2-18:1), ER membrane, EC 2.7.1.174
   diglyceride (1-18:0, 2-18:1) + CTP => H+ + phosphatidate (1-18:0, 2-18:1) + CDP  (endoplasmic reticulum membrane)
   Genes: DGK1 [A0A0A8LC96_9SACH]

452. PA phosphatase (1-18:0, 2-18:1), ER membrane, EC 3.1.3.4
   H2O + phosphatidate (1-18:0, 2-18:1) => phosphate + diglyceride (1-18:0, 2-18:1)  (endoplasmic reticulum membrane)
   Genes: PAH1 [A0A0A8L657_9SACH]

453. ethanolaminephosphotransferase (1-18:0, 2-18:1), ER membrane, EC 2.7.8.1, 2.7.8.2
   diglyceride (1-18:0, 2-18:1) + CDP-ethanolamine => H+ + CMP + phosphatidylethanolamine (1-18:0, 2-18:1)  (endoplasmic reticulum membrane)
   Genes: EPT1 [YHR123W]

454. PE methyltransferase (1-18:0, 2-18:1), ER membrane (arm)
   S-adenosyl-L-methionine + phosphatidylethanolamine (1-18:0, 2-18:1) => pmet_r_2494  (endoplasmic reticulum membrane)
   Genes: CHO2 [A0A0A8LDB3_9SACH] or OPI3 [A0A0A8LCM1_9SACH]

455. PE methyltransferase (1-18:0, 2-18:1), ER membrane (No1)
   9.7012e-06 prot_A0A0A8LDB3 [cytoplasm] + pmet_r_2494 [endoplasmic reticulum membrane] => H+ [endoplasmic reticulum membrane] + S-adenosyl-L-homocysteine [endoplasmic reticulum membrane] + phosphatidyl-N-methylethanolamine (1-18:0, 2-18:1) [endoplasmic reticulum membrane]
   Genes: CHO2 [A0A0A8LDB3_9SACH]

456. phosphatidyl-N-methylethanolamine methyltransferase (1-18:0, 2-18:1), ER membrane (No1)
   S-adenosyl-L-methionine [endoplasmic reticulum membrane] + phosphatidyl-N-methylethanolamine (1-18:0, 2-18:1) [endoplasmic reticulum membrane] + 3.9683e-05 prot_A0A0A8LCM1 [cytoplasm] => H+ [endoplasmic reticulum membrane] + S-adenosyl-L-homocysteine [endoplasmic reticulum membrane] + phosphatidyl-N,N-dimethylethanolamine (1-18:0, 2-18:1) [endoplasmic reticulum membrane]
   Genes: OPI3 [A0A0A8LCM1_9SACH]

457. phosphatidyl-N,N-dimethylethanolamine methyltransferase (1-18:0, 2-18:1), ER membrane (No1)
   S-adenosyl-L-methionine [endoplasmic reticulum membrane] + phosphatidyl-N,N-dimethylethanolamine (1-18:0, 2-18:1) [endoplasmic reticulum membrane] + 3.9683e-05 prot_A0A0A8LCM1 [cytoplasm] => H+ [endoplasmic reticulum membrane] + S-adenosyl-L-homocysteine [endoplasmic reticulum membrane] + phosphatidylcholine (1-18:0, 2-18:1) [endoplasmic reticulum membrane]
   Genes: OPI3 [A0A0A8LCM1_9SACH]

458. PE methyltransferase (1-18:0, 2-18:1), ER membrane (No2)
   3.9683e-05 prot_A0A0A8LCM1 [cytoplasm] + pmet_r_2494 [endoplasmic reticulum membrane] => H+ [endoplasmic reticulum membrane] + S-adenosyl-L-homocysteine [endoplasmic reticulum membrane] + phosphatidyl-N-methylethanolamine (1-18:0, 2-18:1) [endoplasmic reticulum membrane]
   Genes: OPI3 [A0A0A8LCM1_9SACH]

459. cholinephosphotransferase (1-18:0, 2-18:1), ER membrane, EC 2.7.8.1, 2.7.8.2
   diglyceride (1-18:0, 2-18:1) + CDP-choline => H+ + CMP + phosphatidylcholine (1-18:0, 2-18:1)  (endoplasmic reticulum membrane)
   Genes: EPT1 [YHR123W] or CPT1 [A0A0A8LDR5_9SACH]

460. CDP-diacylglycerol synthase (1-18:0, 2-18:1), ER membrane (No1)
   H+ [endoplasmic reticulum membrane] + phosphatidate (1-18:0, 2-18:1) [endoplasmic reticulum membrane] + CTP [endoplasmic reticulum membrane] + 3.1141e-05 prot_A0A0A8LC08 [cytoplasm] => diphosphate [endoplasmic reticulum membrane] + CDP-diacylglycerol (1-18:0, 2-18:1) [endoplasmic reticulum membrane]
   Genes: CDS1 [A0A0A8LC08_9SACH]

461. PS synthase (1-18:0, 2-18:1), ER membrane (No1)
   CDP-diacylglycerol (1-18:0, 2-18:1) [endoplasmic reticulum membrane] + L-serine [endoplasmic reticulum membrane] + 0.00017921 prot_A0A0A8LA81 [cytoplasm] => H+ [endoplasmic reticulum membrane] + CMP [endoplasmic reticulum membrane] + phosphatidyl-L-serine (1-18:0, 2-18:1) [endoplasmic reticulum membrane]
   Genes: CHO1 [A0A0A8LA81_9SACH]

462. CDP-diacylglycerol synthase (1-18:0, 2-18:1), ER membrane (reversible) (No1)
   diphosphate [endoplasmic reticulum membrane] + CDP-diacylglycerol (1-18:0, 2-18:1) [endoplasmic reticulum membrane] + 3.1141e-05 prot_A0A0A8LC08 [cytoplasm] => H+ [endoplasmic reticulum membrane] + phosphatidate (1-18:0, 2-18:1) [endoplasmic reticulum membrane] + CTP [endoplasmic reticulum membrane]
   Genes: CDS1 [A0A0A8LC08_9SACH]

463. DAG kinase (1-18:1, 2-18:1), ER membrane, EC 2.7.1.174
   diglyceride (1-18:1, 2-18:1) + CTP => H+ + phosphatidate (1-18:1, 2-18:1) + CDP  (endoplasmic reticulum membrane)
   Genes: DGK1 [A0A0A8LC96_9SACH]

464. PA phosphatase (1-18:1, 2-18:1), ER membrane, EC 3.1.3.4
   H2O + phosphatidate (1-18:1, 2-18:1) => phosphate + diglyceride (1-18:1, 2-18:1)  (endoplasmic reticulum membrane)
   Genes: PAH1 [A0A0A8L657_9SACH]

465. ethanolaminephosphotransferase (1-18:1, 2-18:1), ER membrane, EC 2.7.8.1, 2.7.8.2
   diglyceride (1-18:1, 2-18:1) + CDP-ethanolamine => H+ + CMP + phosphatidylethanolamine (1-18:1, 2-18:1)  (endoplasmic reticulum membrane)
   Genes: EPT1 [YHR123W]

466. PE methyltransferase (1-18:1, 2-18:1), ER membrane (arm)
   S-adenosyl-L-methionine + phosphatidylethanolamine (1-18:1, 2-18:1) => pmet_r_2495  (endoplasmic reticulum membrane)
   Genes: CHO2 [A0A0A8LDB3_9SACH] or OPI3 [A0A0A8LCM1_9SACH]

467. PE methyltransferase (1-18:1, 2-18:1), ER membrane (No1)
   9.7012e-06 prot_A0A0A8LDB3 [cytoplasm] + pmet_r_2495 [endoplasmic reticulum membrane] => H+ [endoplasmic reticulum membrane] + S-adenosyl-L-homocysteine [endoplasmic reticulum membrane] + phosphatidyl-N-methylethanolamine (1-18:1, 2-18:1) [endoplasmic reticulum membrane]
   Genes: CHO2 [A0A0A8LDB3_9SACH]

468. phosphatidyl-N-methylethanolamine methyltransferase (1-18:1, 2-18:1), ER membrane (No1)
   S-adenosyl-L-methionine [endoplasmic reticulum membrane] + phosphatidyl-N-methylethanolamine (1-18:1, 2-18:1) [endoplasmic reticulum membrane] + 3.9683e-05 prot_A0A0A8LCM1 [cytoplasm] => H+ [endoplasmic reticulum membrane] + S-adenosyl-L-homocysteine [endoplasmic reticulum membrane] + phosphatidyl-N,N-dimethylethanolamine (1-18:1, 2-18:1) [endoplasmic reticulum membrane]
   Genes: OPI3 [A0A0A8LCM1_9SACH]

469. phosphatidyl-N,N-dimethylethanolamine methyltransferase (1-18:1, 2-18:1), ER membrane (No1)
   S-adenosyl-L-methionine [endoplasmic reticulum membrane] + phosphatidyl-N,N-dimethylethanolamine (1-18:1, 2-18:1) [endoplasmic reticulum membrane] + 3.9683e-05 prot_A0A0A8LCM1 [cytoplasm] => H+ [endoplasmic reticulum membrane] + S-adenosyl-L-homocysteine [endoplasmic reticulum membrane] + phosphatidylcholine (1-18:1, 2-18:1) [endoplasmic reticulum membrane]
   Genes: OPI3 [A0A0A8LCM1_9SACH]

470. PE methyltransferase (1-18:1, 2-18:1), ER membrane (No2)
   3.9683e-05 prot_A0A0A8LCM1 [cytoplasm] + pmet_r_2495 [endoplasmic reticulum membrane] => H+ [endoplasmic reticulum membrane] + S-adenosyl-L-homocysteine [endoplasmic reticulum membrane] + phosphatidyl-N-methylethanolamine (1-18:1, 2-18:1) [endoplasmic reticulum membrane]
   Genes: OPI3 [A0A0A8LCM1_9SACH]

471. cholinephosphotransferase (1-18:1, 2-18:1), ER membrane, EC 2.7.8.1, 2.7.8.2
   diglyceride (1-18:1, 2-18:1) + CDP-choline => H+ + CMP + phosphatidylcholine (1-18:1, 2-18:1)  (endoplasmic reticulum membrane)
   Genes: EPT1 [YHR123W] or CPT1 [A0A0A8LDR5_9SACH]

472. CDP-diacylglycerol synthase (1-18:1, 2-18:1), ER membrane (No1)
   H+ [endoplasmic reticulum membrane] + phosphatidate (1-18:1, 2-18:1) [endoplasmic reticulum membrane] + CTP [endoplasmic reticulum membrane] + 3.1141e-05 prot_A0A0A8LC08 [cytoplasm] => diphosphate [endoplasmic reticulum membrane] + CDP-diacylglycerol (1-18:1, 2-18:1) [endoplasmic reticulum membrane]
   Genes: CDS1 [A0A0A8LC08_9SACH]

473. PS synthase (1-18:1, 2-18:1), ER membrane (No1)
   CDP-diacylglycerol (1-18:1, 2-18:1) [endoplasmic reticulum membrane] + L-serine [endoplasmic reticulum membrane] + 0.00017921 prot_A0A0A8LA81 [cytoplasm] => H+ [endoplasmic reticulum membrane] + CMP [endoplasmic reticulum membrane] + phosphatidyl-L-serine (1-18:1, 2-18:1) [endoplasmic reticulum membrane]
   Genes: CHO1 [A0A0A8LA81_9SACH]

474. CDP-diacylglycerol synthase (1-18:1, 2-18:1), ER membrane (reversible) (No1)
   diphosphate [endoplasmic reticulum membrane] + CDP-diacylglycerol (1-18:1, 2-18:1) [endoplasmic reticulum membrane] + 3.1141e-05 prot_A0A0A8LC08 [cytoplasm] => H+ [endoplasmic reticulum membrane] + phosphatidate (1-18:1, 2-18:1) [endoplasmic reticulum membrane] + CTP [endoplasmic reticulum membrane]
   Genes: CDS1 [A0A0A8LC08_9SACH]

475. ethanolaminephosphotransferase (1-16:1, 2-16:1), ER membrane, EC 2.7.8.1, 2.7.8.2
   diglyceride (1-16:1, 2-16:1) + CDP-ethanolamine => H+ + CMP + phosphatidylethanolamine (1-16:1, 2-16:1)  (endoplasmic reticulum membrane)
   Genes: EPT1 [YHR123W]

476. PE methyltransferase (1-16:1, 2-16:1), ER membrane (arm)
   S-adenosyl-L-methionine + phosphatidylethanolamine (1-16:1, 2-16:1) => pmet_r_2489  (endoplasmic reticulum membrane)
   Genes: CHO2 [A0A0A8LDB3_9SACH] or OPI3 [A0A0A8LCM1_9SACH]

477. PE methyltransferase (1-16:1, 2-16:1), ER membrane (No1)
   9.7012e-06 prot_A0A0A8LDB3 [cytoplasm] + pmet_r_2489 [endoplasmic reticulum membrane] => H+ [endoplasmic reticulum membrane] + S-adenosyl-L-homocysteine [endoplasmic reticulum membrane] + phosphatidyl-N-methylethanolamine (1-16:1, 2-16:1) [endoplasmic reticulum membrane]
   Genes: CHO2 [A0A0A8LDB3_9SACH]